One subsystem of Lactobacillus kunkeei strain LAan (Tjmoutinho/Lactobacillus), a genome-scale metabolic model of Apilactobacillus kunkeei: 6 reactions and 6 genes.
The model file names no subsystems; reactions are grouped by the subsystem or pathway that their identifiers have in BiGG, VMH, KEGG or MetaCyc, so a group may be only a fragment of its pathway.

1. (S)-2-Methyl-3-oxopropanoyl-CoA:pyruvate carboxyltransferase, EC 2.1.3.1
   Pyruvate + D-methylmalonyl-CoA <=> Oxaloacetate + Propionyl-CoA  (cytosol)
   Genes: 148814_._10_._peg_._229

2. Malonyl-CoA:pyruvate carboxytransferase, EC 2.1.3.1
   Pyruvate + Malonyl-CoA <=> Acetyl-CoA + Oxaloacetate  (cytosol)
   Genes: 148814_._10_._peg_._229

3. propanoyl-CoA:phosphate propanoyltransferase, EC 2.3.1.-, 2.3.1.222, 2.3.1.8
   Phosphate + Propionyl-CoA <=> CoA + Propionyl phosphate  (cytosol)
   Genes: 148814_._10_._peg_._427

4. ATP:propanoate phosphotransferase, EC 2.7.2.1, 2.7.2.15
   ATP + Propionate <=> ADP + Propionyl phosphate  (cytosol)
   Genes: 148814_._10_._peg_._588

5. 3-oxopropanoate:NADP+ oxidoreductase (CoA-malonylating), EC 1.2.1.-, 1.2.1.18, 1.2.1.75
   NADP + CoA + 3-Oxopropanoate <=> NADPH + H+ + Malonyl-CoA  (cytosol)
   Genes: 148814_._10_._peg_._1121

6. 2-Hydroxybutyrate:NAD+ oxidoreductase, EC 1.1.1.27
   NAD + 2-Hydroxybutyrate <=> NADH + H+ + 2-Oxobutyrate  (cytosol)
   Genes: 148814_._10_._peg_._333 or 148814_._10_._peg_._616

Subsystem: Propanoate metabolism